One subsystem of EMBL GEMs Lachnospiraceae bacterium KH1P17, a genome-scale metabolic model of Lachnospiraceae bacterium KH1P17: 3 reactions and 3 genes.
The model file names no subsystems; reactions are grouped by the subsystem or pathway that their identifiers have in BiGG, VMH, KEGG or MetaCyc, so a group may be only a fragment of its pathway.

1. HSDx, EC 1.1.1.3
   L-Homoserine + NAD+ <=> L-Aspartate 4-semialdehyde + H+ + NADH  (cytosol)
   Genes: WP_079484990.1

2. L-allo-Threonine Aldolase, EC 4.1.2.5
   L-Allo-threonine => Acetaldehyde + Glycine  (cytosol)
   Genes: WP_079483254.1

3. Threonine aldolase, EC 4.1.2.5
   L-Threonine => Acetaldehyde + Glycine  (cytosol)
   Genes: WP_079483254.1 or WP_079485376.1

Genes: WP_079484990.1, WP_079483254.1, WP_079485376.1

Subsystem: Glycine, serine, alanine, and threonine metabolism